154288.73 (emmamglass/ProbioticsAndWomensHealth): One carbon pool by folate
Organism: Turicibacter sanguinis
14 reactions and 11 genes.
The model file names no subsystems; reactions are grouped by the subsystem or pathway that their identifiers have in BiGG, VMH, KEGG or MetaCyc, so a group may be only a fragment of its pathway.
Identifiers like tsg:HLK68_07450 are KEGG genes, often of other species, which seem to stand in for this genome's matching genes.

- 5-Formyltetrahydrofolate + ATP → 5-10-Methenyltetrahydrofolate + ADP + Phosphate in the cytosol. 5-Formyltetrahydrofolate Cyclo-Ligase (EC 6.3.3.2), encoded by tsg:HLK68_07450.
- H+ + 10-Formyltetrahydrofolate ⇌ H2O + 5-10-Methenyltetrahydrofolate in the cytosol. Methenyltetrahydrofolate Cyclohydrolase (EC 3.5.4.9), encoded by tsg:HLK68_05270.
- NADPH + 5-10-Methenyltetrahydrofolate ⇌ 5-10-Methylenetetrahydrofolate + NADP in the cytosol. Methylenetetrahydrofolate Dehydrogenase (Nadp+) (EC 1.5.1.5), encoded by tsg:HLK68_05270.
- NADH + H+ + 5-10-Methylenetetrahydrofolate ⇌ 5-Methyltetrahydrofolate + NAD in the cytosol. 5-Methyltetrahydrofolate:Nad+ Oxidoreductase (EC 1.5.1.20), encoded by bbar:RHAL1_02630.
- NADPH + H+ + 5-10-Methylenetetrahydrofolate ⇌ NADP + 5-Methyltetrahydrofolate in the cytosol. 5,10-methylenetetrahydrofolate reductase (FADH)-(NADP) (EC 1.5.1.20), encoded by bbar:RHAL1_02630.
- 2 H+ + Tetrahydrofolate + N-Formyl-GAR ⇌ H2O + 5-10-Methenyltetrahydrofolate + GAR in the cytosol. N2-Formyl-N1-(5-phospho-D-ribosyl)glycinamide formyltransferase (EC 2.1.2.2), encoded by tsg:HLK68_04255.
- 10-Formyltetrahydrofolate + L-Methionyl-tRNA ⇌ Tetrahydrofolate + N-Formylmethionyl-tRNA + H+ in the cytosol. 10-Formyltetrahydrofolate:L-methionyl-tRNA N-formyltransferase (EC 2.1.2.9), encoded by tmr:Tmar_0918 or tsg:HLK68_14330 or eat:EAT1b_2867.
- ATP + Formate + Tetrahydrofolate ⇌ ADP + Phosphate + 10-Formyltetrahydrofolate in the cytosol. Formate--Tetrahydrofolate Ligase (EC 6.3.4.3), encoded by tsg:HLK68_04290 or asac:ATHSA_0965.
- Folate + 2 NADPH + 2 H+ ⇌ 2 NADP + Tetrahydrofolate in the cytosol. 5,6,7,8-Tetrahydrofolate:Nadp+ Oxidoreductase (EC 1.5.1.3), encoded by tsg:HLK68_00050 or dml:Dmul_17300.
- NADP + Tetrahydrofolate ⇌ NADPH + H+ + Dihydrofolate in the cytosol. 5,6,7,8-tetrahydrofolate:NADP+ oxidoreductase (EC 1.5.1.3), encoded by tsg:HLK68_00050 or dml:Dmul_17300.
- Dihydrofolate + NAD ⇌ NADH + H+ + Folate in the cytosol. Dihydrofolate:NAD+ oxidoreductase (EC 1.5.1.3), encoded by tsg:HLK68_00050 or dml:Dmul_17300.
- 2 NAD + Tetrahydrofolate ⇌ 2 NADH + 2 H+ + Folate in the cytosol. 5,6,7,8-Tetrahydrofolate:NAD+ oxidoreductase (EC 1.5.1.3), encoded by tsg:HLK68_00050 or dml:Dmul_17300.
- NADP + Dihydrofolate ⇌ NADPH + H+ + Folate in the cytosol. Dihydrofolate:NADP+ oxidoreductase (EC 1.5.1.3), encoded by tsg:HLK68_00050 or dml:Dmul_17300.
- NADH + H+ + Dihydrofolate ⇌ NAD + Tetrahydrofolate in the cytosol. 5,6,7,8-Tetrahydrofolate:NAD+ oxidoreductase (EC 1.5.1.3), encoded by tsg:HLK68_00050 or dml:Dmul_17300.